A KEGG organism pathway
Organism: Tardiphaga sp. vice278 (Prokaryotes > Bacteria > Alphaproteobacteria > Tardiphaga)
Derived from the reference map by orthology, which does not show that the pathway is active here.
Only part of this genome's gene assignments is listed here.

Reactions:
- UDP-N-acetyl-alpha-D-glucosamine => UDP-N-acetyl-3-(1-carboxyvinyl)-D-glucosamine. Phosphoenolpyruvate + UDP-N-acetyl-alpha-D-glucosamine <=> UDP-N-acetyl-3-(1-carboxyvinyl)-D-glucosamine + Orthophosphate (R00660, EC 2.5.1.7). Catalysed by UDP-N-acetylglucosamine 1-carboxyvinyltransferase: murA (FNL53_03465).

Name of this pathway: Peptidoglycan biosynthesis - Tardiphaga sp. vice278
KEGG pathway tarc00550
Class: Metabolism > Glycan biosynthesis and metabolism
